Path2Models BMID000000141073: Aminobenzoate degradation
Organism: Mycobacterium gilvum (strain PYR-GCK)
13 reactions and 47 genes.
The model assigns no subsystems; reactions are grouped by the KEGG pathway of their KEGG reaction, so a group may be only a fragment of its pathway. Arrows are two-way because the pipeline did not curate directions.

1. (S)-3-Hydroxybutanoyl-CoA hydro-lyase (MNXR1863_i), EC 4.2.1.-, 4.2.1.116, 4.2.1.17, 4.2.1.55
   H2O + crotonoyl-CoA(4-) <-> (S)-3-hydroxybutanoyl-CoA(4-)  (intracellular)
   Genes: Mflv_1193 or Mflv_1490 or Mflv_1542 or Mflv_1568 or Mflv_1692 or Mflv_1755 or Mflv_1880 or Mflv_2036 or Mflv_2037 or Mflv_2125 or Mflv_2557 or Mflv_3669 or Mflv_4034 or Mflv_4270 or Mflv_4354 or Mflv_5084 or Mflv_5125 or MetaCyc_GHK8_449_MONOMER or MetaCyc_GHK8_2138_MONOMER or MetaCyc_GHK8_2421_MONOMER or MetaCyc_GHK8_2448_MONOMER or MetaCyc_GHK8_2470_MONOMER or MetaCyc_GHK8_2548_MONOMER or MetaCyc_GHK8_2937_MONOMER or MetaCyc_GHK8_3168_MONOMER or MetaCyc_GHK8_3361_MONOMER or MetaCyc_GHK8_4405_MONOMER or MetaCyc_GHK8_4407_MONOMER or MetaCyc_GHK8_4408_MONOMER or MetaCyc_GHK8_4409_MONOMER or MetaCyc_GHK8_4646_MONOMER or MetaCyc_GHK8_4868_MONOMER

2. Parathion,reduced-flavoprotein:oxygen oxidoreductase (MNXR59817_i), EC 1.14.14.1
   H2O + an oxidized flavoprotein + paraoxon + sulfur <-> a reduced flavoprotein + parathion + dioxygen  (intracellular)
   Genes: Mflv_4801

3. R05265 (MNXR15996_i), EC 1.14.-.-
   3 H(+) + 2-hydroxy-4-nitrophenolate + dioxygen <-> nitrite + H2O + benzene-1,2,4-triol  (intracellular)
   Genes: Mflv_0225 or Mflv_0288 or Mflv_1104 or Mflv_5016

4. nitrobenzene 1,2-dioxygenase (MNXR17485_i), EC 1.14.-.-
   H(+) + dioxygen + nitrobenzene <-> nitrite + catechol  (intracellular)
   Genes: Mflv_0225 or Mflv_0288 or Mflv_1104 or Mflv_5016

5. Anthranilate,NADH:oxygen oxidoreductase (1,2-hydroxylating, deaminating, decarboxylating) (MNXR6101_i), EC 1.14.12.1
   3 H(+) + NADH(2-) + anthranilate + dioxygen <-> CO(2) + NH4(+) + catechol + NAD(+)  (intracellular)
   Genes: Mflv_0562 or Mflv_0657 or Mflv_4591

6. Anthranilate,NADPH:oxygen oxidoreductase (1,2-hydroxylating, deaminating, decarboxylating) (MNXR5836_i), EC 1.14.12.1
   3 H(+) + anthranilate + dioxygen + NADPH <-> CO(2) + NH4(+) + catechol + NADP(+)  (intracellular)
   Genes: Mflv_0562 or Mflv_0657 or Mflv_4591

7. aniline dioxygenase (MNXR17479_i), EC 1.14.-.-
   dioxygen + aniline <-> NH4(+) + catechol  (intracellular)
   Genes: Mflv_0225 or Mflv_0288 or Mflv_1104 or Mflv_5016

8. Acylamide aminohydrolase (MNXR9831_i), EC 3.5.1.13, 3.5.1.4, 3.5.5.1
   H2O + benzamide <-> NH4(+) + benzoate  (intracellular)
   Genes: Mflv_2712 or Mflv_4130

9. Benzoyl phosphate phosphohydrolase (MNXR59251_i), EC 3.6.1.7
   H2O + Benzoyl phosphate <-> 2 H(+) + benzoate + phosphate  (intracellular)
   Genes: Mflv_4189

10. R07836 (MNXR60529_i), EC 1.14.13.-
   H2O + NADP(+) + Thiobenzamide S-oxide <-> H(+) + Thiobenzamide + dioxygen + NADPH  (intracellular)
   Genes: Mflv_0962 or Mflv_1123

11. R07697 (MNXR17476_i), EC 1.14.-.-
   boric acid + phenol <-> phenylboronic acid + dioxygen  (intracellular)
   Genes: Mflv_0225 or Mflv_0288 or Mflv_1104 or Mflv_5016

12. R07837 (MNXR60530_i), EC 1.14.13.-
   H2O + NADP(+) + Thiobenzamide S,S-dioxide <-> H(+) + dioxygen + NADPH + Thiobenzamide S-oxide  (intracellular)
   Genes: Mflv_0962 or Mflv_1123

13. benzamide hydro-lyase (MNXR10761_i), EC 4.2.1.84
   H2O + benzonitrile <-> benzamide  (intracellular)
   Genes: Mflv_1010 or Mflv_1011